L-tryptophan Biosynthesis in an organism or community that the file does not name
Subsystem of alpha_day_RS_DM (Subasree514/Flux_Simulations), a genome-scale metabolic model of an organism or community that the file does not name. It holds 6 reactions.

reaction | equation | compartment | EC | gene rule | PMID
ANTHRANSYN-RXN:Anthranilate synthase | Chorismate + L-Glutamine <=> Anthranilate + L-Glutamate + H+ + Pyruvate | plastid | 4.1.3.27 | - | -
PRTRANS-RXN:Anthranilate phosphoribosyltransferase | N-5-PHOSPHORIBOSYL-ANTHRANILATE + PPi <=> Anthranilate + PRPP | plastid | 2.4.2.18 | - | -
PRAISOM-RXN:Phosphoribosylanthranilate isomerase | N-5-PHOSPHORIBOSYL-ANTHRANILATE => CARBOXYPHENYLAMINO-DEOXYRIBULOSE-P | plastid | 5.3.1.24 | - | -
IGPSYN-RXN:NIL | CARBOXYPHENYLAMINO-DEOXYRIBULOSE-P + H+ => CARBON-DIOXIDE + INDOLE-3-GLYCEROL-P + H2O | plastid | 4.1.1.48 | - | -
RXN0-2381:NIL | INDOLE-3-GLYCEROL-P <=> Glyceraldehyde3-phosphate + indol | plastid | 4.1.2.- | - | -
RXN0-2382:NIL | indol + L-Serine => L-Tryptophan + H2O | plastid | 4.2.1.20 | - | -